One subsystem of Post-synaptic neuron GSMM (SchroederLabWSU/ecMMU1868-TPS), a genome-scale metabolic model of Mus musculus: 30 reactions and 22 genes.

1. GalNAc transferase, Golgi apparatus
   Protein-Linked Serine Or Threonine Residue (O-Glycosylation Site) [Golgi] + 5.80585 prot_A2ANU2 [cytoplasm] + Uridine-5'-Diphosphate-N-Acetyl-D-Galactosamine [Golgi] => Tn Antigen [Golgi] + H+ [Golgi] + Uridine Diphosphate [Golgi]
   Genes: Galnt12

2. Core 3 beta-GlcNAc-transferase, Golgi apparatus, EC 2.4.1.147
   Tn Antigen [Golgi] + 174658 prot_Q3USF0 [cytoplasm] + Uridine-5'-Diphosphate-N-Acetyl-Alpha-D-Glucosamine [Golgi] => Core 3 [Golgi] + H+ [Golgi] + Uridine Diphosphate [Golgi]
   Genes: B3gnt6

3. Core 4 beta6-GalNAc-transferase, Golgi apparatus, EC 2.4.1.148
   Core 3 [Golgi] + 191.689 prot_Q5JCT0 [cytoplasm] + Uridine-5'-Diphosphate-N-Acetyl-Alpha-D-Glucosamine [Golgi] => Core 4 [Golgi] + H+ [Golgi] + Uridine Diphosphate [Golgi]
   Genes: Gcnt3

4. Core 5 alpha-GalNAc-transferase, Golgi apparatus
   Tn Antigen [Golgi] + 0.910841 prot_standard [cytoplasm] + Uridine-5'-Diphosphate-N-Acetyl-D-Galactosamine [Golgi] => Core 5 [Golgi] + H+ [Golgi] + Uridine Diphosphate [Golgi]

5. Core 6 beta-GlcNAc-transferase A, Golgi apparatus
   Tn Antigen [Golgi] + 21375.5 prot_Q09324 [cytoplasm] + Uridine-5'-Diphosphate-N-Acetyl-Alpha-D-Glucosamine [Golgi] => Core 6 [Golgi] + H+ [Golgi] + Uridine Diphosphate [Golgi]
   Genes: Gcnt1

6. N-acetylgalactosamine 4-beta-galactosyltransferase, Golgi apparatus
   Core 6 [Golgi] + 0.910841 prot_standard [cytoplasm] + Uridine-5'-Diphosphate-D-Galactose [Golgi] => F1Alpha [Golgi] + H+ [Golgi] + Uridine Diphosphate [Golgi]

7. Core 7 alpha-GalNAc-transferase, Golgi apparatus
   Tn Antigen [Golgi] + 0.910841 prot_standard [cytoplasm] + Uridine-5'-Diphosphate-N-Acetyl-D-Galactosamine [Golgi] => Core 7 [Golgi] + H+ [Golgi] + Uridine Diphosphate [Golgi]

8. N-acetylgalactosamine 3-alpha-galactosyltransferase, Golgi apparatus
   Tn Antigen [Golgi] + 0.910841 prot_standard [cytoplasm] + Uridine-5'-Diphosphate-D-Galactose [Golgi] => Core 8 [Golgi] + H+ [Golgi] + Uridine Diphosphate [Golgi]

9. N-acetylgalactosamine 3-beta-galactosyltransferase, Golgi apparatus, EC 2.4.1.122
   Tn Antigen [Golgi] + 2.44713 prot_Q9JJ06 [cytoplasm] + Uridine-5'-Diphosphate-D-Galactose [Golgi] => T-Antigen (Core 1) [Golgi] + H+ [Golgi] + Uridine Diphosphate [Golgi]
   Genes: C1galt1

10. Alpha 1,4-N-acetylglucosaminyltransferase, Golgi apparatus
   T-Antigen (Core 1) [Golgi] + 136.375 prot_Q14BT6 [cytoplasm] + Uridine-5'-Diphosphate-N-Acetyl-Alpha-D-Glucosamine [Golgi] => GlcNac-Alpha-1,4-Core 1 [Golgi] + H+ [Golgi] + Uridine Diphosphate [Golgi]
   Genes: A4gnt

11. Core 2 acetylglucosaminyltransferase, Golgi apparatus, EC 2.4.1.102
   T-Antigen (Core 1) [Golgi] + 191.689 prot_Q5JCT0 [cytoplasm] + Uridine-5'-Diphosphate-N-Acetyl-Alpha-D-Glucosamine [Golgi] => Core 2 [Golgi] + H+ [Golgi] + Uridine Diphosphate [Golgi]
   Genes: Gcnt3

12. Alpha 1,4-N-acetylglucosaminyltransferase, Golgi apparatus
   Core 2 [Golgi] + 136.375 prot_Q14BT6 [cytoplasm] + Uridine-5'-Diphosphate-N-Acetyl-Alpha-D-Glucosamine [Golgi] => GlcNac-Alpha-1,4-Core 2 [Golgi] + H+ [Golgi] + Uridine Diphosphate [Golgi]
   Genes: A4gnt

13. Core 2 acetylglucosaminyltransferase, Golgi apparatus, EC 2.4.1.102
   T-Antigen (Core 1) [Golgi] + 21375.5 prot_Q09324 [cytoplasm] + Uridine-5'-Diphosphate-N-Acetyl-Alpha-D-Glucosamine [Golgi] => Core 2 [Golgi] + H+ [Golgi] + Uridine Diphosphate [Golgi]
   Genes: Gcnt1

14. Core 2 acetylglucosaminyltransferase, Golgi apparatus, EC 2.4.1.102
   T-Antigen (Core 1) [Golgi] + 22659.1 prot_E9Q649 [cytoplasm] + Uridine-5'-Diphosphate-N-Acetyl-Alpha-D-Glucosamine [Golgi] => Core 2 [Golgi] + H+ [Golgi] + Uridine Diphosphate [Golgi]
   Genes: Gcnt4

15. Beta-galactoside alpha-2,3-sialyltransferase (T antigen)
   T-Antigen (Core 1) [Golgi] + Cytidine-5'-Monophosphate-N-Acetyl-Beta-Neuraminate [Golgi] + 0.229463 prot_P54751 [cytoplasm] => Cytidine 5'-Monophosphate [Golgi] + H+ [Golgi] + Sialyl-T Antigen [Golgi]
   Genes: St3gal1

16. Alpha-N-acetylgalactosaminide alpha-2,6-sialyltransferase
   Cytidine-5'-Monophosphate-N-Acetyl-Beta-Neuraminate [Golgi] + 0.356671 prot_Q9QZ39 [cytoplasm] + Sialyl-T Antigen [Golgi] => Cytidine 5'-Monophosphate [Golgi] + Disialyl-T Antigen [Golgi] + H+ [Golgi]
   Genes: St6galnac1

17. Alpha-N-acetylgalactosaminide alpha-2,6-sialyltransferase, EC 2.4.99.3
   Tn Antigen [Golgi] + Cytidine-5'-Monophosphate-N-Acetyl-Beta-Neuraminate [Golgi] + 4.32357 prot_Q9QZ39 [cytoplasm] => Cytidine 5'-Monophosphate [Golgi] + H+ [Golgi] + Sialyl-Tn Antigen [Golgi]
   Genes: St6galnac1

18. GalNAc transferase, Golgi apparatus
   Protein-Linked Serine Or Threonine Residue (O-Glycosylation Site) [Golgi] + 213.062 prot_Q3UA32 [cytoplasm] + Uridine-5'-Diphosphate-N-Acetyl-D-Galactosamine [Golgi] => Tn Antigen [Golgi] + H+ [Golgi] + Uridine Diphosphate [Golgi]
   Genes: Galnt2

19. GalNAc transferase, Golgi apparatus
   Protein-Linked Serine Or Threonine Residue (O-Glycosylation Site) [Golgi] + 6.03738 prot_Q80VA0 [cytoplasm] + Uridine-5'-Diphosphate-N-Acetyl-D-Galactosamine [Golgi] => Tn Antigen [Golgi] + H+ [Golgi] + Uridine Diphosphate [Golgi]
   Genes: Galnt7

20. GalNAc transferase, Golgi apparatus
   Protein-Linked Serine Or Threonine Residue (O-Glycosylation Site) [Golgi] + 222.354 prot_Q08EC9 [cytoplasm] + Uridine-5'-Diphosphate-N-Acetyl-D-Galactosamine [Golgi] => Tn Antigen [Golgi] + H+ [Golgi] + Uridine Diphosphate [Golgi]
   Genes: Galnt14

21. GalNAc transferase, Golgi apparatus
   Protein-Linked Serine Or Threonine Residue (O-Glycosylation Site) [Golgi] + 0.932073 prot_D3YUC2 [cytoplasm] + Uridine-5'-Diphosphate-N-Acetyl-D-Galactosamine [Golgi] => Tn Antigen [Golgi] + H+ [Golgi] + Uridine Diphosphate [Golgi]
   Genes: Galnt11

22. GalNAc transferase, Golgi apparatus
   Protein-Linked Serine Or Threonine Residue (O-Glycosylation Site) [Golgi] + 5.8383 prot_P70419 [cytoplasm] + Uridine-5'-Diphosphate-N-Acetyl-D-Galactosamine [Golgi] => Tn Antigen [Golgi] + H+ [Golgi] + Uridine Diphosphate [Golgi]
   Genes: Galnt3

23. GalNAc transferase, Golgi apparatus
   Protein-Linked Serine Or Threonine Residue (O-Glycosylation Site) [Golgi] + 1.27609 prot_E9PVK6 [cytoplasm] + Uridine-5'-Diphosphate-N-Acetyl-D-Galactosamine [Golgi] => Tn Antigen [Golgi] + H+ [Golgi] + Uridine Diphosphate [Golgi]
   Genes: Galnt1

24. GalNAc transferase, Golgi apparatus
   Protein-Linked Serine Or Threonine Residue (O-Glycosylation Site) [Golgi] + 2.79097 prot_A0A0G2JGP7 [cytoplasm] + Uridine-5'-Diphosphate-N-Acetyl-D-Galactosamine [Golgi] => Tn Antigen [Golgi] + H+ [Golgi] + Uridine Diphosphate [Golgi]
   Genes: Galnt9

25. GalNAc transferase, Golgi apparatus
   Protein-Linked Serine Or Threonine Residue (O-Glycosylation Site) [Golgi] + 5.32781 prot_O08832 [cytoplasm] + Uridine-5'-Diphosphate-N-Acetyl-D-Galactosamine [Golgi] => Tn Antigen [Golgi] + H+ [Golgi] + Uridine Diphosphate [Golgi]
   Genes: Galnt4

26. GalNAc transferase, Golgi apparatus
   Protein-Linked Serine Or Threonine Residue (O-Glycosylation Site) [Golgi] + 240.003 prot_Q3TXV9 [cytoplasm] + Uridine-5'-Diphosphate-N-Acetyl-D-Galactosamine [Golgi] => Tn Antigen [Golgi] + H+ [Golgi] + Uridine Diphosphate [Golgi]
   Genes: Galnt10

27. GalNAc transferase, Golgi apparatus
   Protein-Linked Serine Or Threonine Residue (O-Glycosylation Site) [Golgi] + 222.163 prot_A2RRI8 [cytoplasm] + Uridine-5'-Diphosphate-N-Acetyl-D-Galactosamine [Golgi] => Tn Antigen [Golgi] + H+ [Golgi] + Uridine Diphosphate [Golgi]
   Genes: Galnt13

28. GalNAc transferase, Golgi apparatus
   Protein-Linked Serine Or Threonine Residue (O-Glycosylation Site) [Golgi] + 5.72663 prot_Q8C7U7 [cytoplasm] + Uridine-5'-Diphosphate-N-Acetyl-D-Galactosamine [Golgi] => Tn Antigen [Golgi] + H+ [Golgi] + Uridine Diphosphate [Golgi]
   Genes: Galnt6

29. GalNAc transferase, Golgi apparatus
   Protein-Linked Serine Or Threonine Residue (O-Glycosylation Site) [Golgi] + 8.73144 prot_Q9D4M9 [cytoplasm] + Uridine-5'-Diphosphate-N-Acetyl-D-Galactosamine [Golgi] => Tn Antigen [Golgi] + H+ [Golgi] + Uridine Diphosphate [Golgi]
   Genes: Galnt15

30. GalNAc transferase, Golgi apparatus
   Protein-Linked Serine Or Threonine Residue (O-Glycosylation Site) [Golgi] + 367.194 prot_Q14B51 [cytoplasm] + Uridine-5'-Diphosphate-N-Acetyl-D-Galactosamine [Golgi] => Tn Antigen [Golgi] + H+ [Golgi] + Uridine Diphosphate [Golgi]
   Genes: Galnt5

Subsystem: O-glycan metabolism